Threonine and Lysine Metabolism in an organism or community that the file does not name
Subsystem of C2R09 (sirno/niche_expansion_data), a genome-scale metabolic model of an organism or community that the file does not name. It holds 13 reactions and 18 genes.
The model file names no subsystems; reactions are grouped by the subsystem or pathway that their identifiers have in BiGG, VMH, KEGG or MetaCyc, so a group may be only a fragment of its pathway.

- L-Aspartate + ATP <-> 4-Phospho-L-aspartate + ADP in the cytosol. Aspartate kinase (EC 2.7.2.4), encoded by SEED_fig_6666666_289153_peg_1867 or SEED_fig_6666666_289153_peg_471.
- L-Aspartate 4-semialdehyde + NADP+ + Phosphate <-> 4-Phospho-L-aspartate + H+ + NADPH in the cytosol. Aspartate-semialdehyde dehydrogenase (EC 1.2.1.11), encoded by SEED_fig_6666666_289153_peg_1253 or SEED_fig_6666666_289153_peg_3049.
- L-Allo-threonine + NADP+ <-> L-2-Amino-3-oxobutanoate + H+ + NADPH in the cytosol. L-allo-threonine dehydrogenase (EC 1.1.1.381), encoded by SEED_fig_6666666_289153_peg_1210 or SEED_fig_6666666_289153_peg_2849 or SEED_fig_6666666_289153_peg_2938.
- L-Homoserine + NADP+ <-> L-Aspartate 4-semialdehyde + H+ + NADPH in the cytosol. Homoserine dehydrogenase (NADPH) (EC 1.1.1.3), encoded by SEED_fig_6666666_289153_peg_197.
- L-Aspartate 4-semialdehyde + Pyruvate -> 2,3-Dihydrodipicolinate + H+ + 2 H2O in the cytosol. Dihydrodipicolinate synthase, encoded by SEED_fig_6666666_289153_peg_469 or SEED_fig_6666666_289153_peg_813.
- 2,3-Dihydrodipicolinate + H+ + NADPH -> NADP+ + 2,3,4,5-Tetrahydrodipicolinate in the cytosol. Dihydrodipicolinate reductase (NADPH) (EC 1.3.1.26), encoded by SEED_fig_6666666_289153_peg_1261.
- H2O + Succinyl-CoA + 2,3,4,5-Tetrahydrodipicolinate -> CoA + N-Succinyl-2-L-amino-6-oxoheptanedioate in the cytosol. Tetrahydrodipicolinate succinylase (EC 2.3.1.117), encoded by SEED_fig_6666666_289153_peg_1416.
- 2-Oxoglutarate + N-Succinyl-LL-2,6-diaminoheptanedioate <-> L-Glutamate + N-Succinyl-2-L-amino-6-oxoheptanedioate in the cytosol. Succinyldiaminopimelate transaminase (EC 2.6.1.17), encoded by SEED_fig_6666666_289153_peg_1439 or SEED_fig_6666666_289153_peg_938.
- ATP + L-Homoserine -> ADP + H+ + O-Phospho-L-homoserine in the cytosol. Homoserine kinase (EC 2.7.1.39), no gene assigned.
- H2O + O-Phospho-L-homoserine -> Phosphate + L-Threonine in the cytosol. Threonine synthase (EC 4.2.3.1), encoded by SEED_fig_6666666_289153_peg_1968.
- H2O + N-Succinyl-LL-2,6-diaminoheptanedioate -> LL-2,6-Diaminoheptanedioate + Succinate in the cytosol. Succinyl-diaminopimelate desuccinylase (EC 3.5.1.18), encoded by SEED_fig_6666666_289153_peg_1654.
- LL-2,6-Diaminoheptanedioate <-> Meso-2,6-Diaminoheptanedioate in the cytosol. Diaminopimelate epimerase (EC 5.1.1.7), encoded by SEED_fig_6666666_289153_peg_1477.
- Meso-2,6-Diaminoheptanedioate + H+ -> CO2 + L-Lysine in the cytosol. Diaminopimelate decarboxylase (EC 4.1.1.20), encoded by SEED_fig_6666666_289153_peg_1675.